Phenylalanine, tyrosine and tryptophan biosynthesis in an organism or community that the file does not name
Subsystem of Prevotella_35 (cgj-tang/MAMBO_MCMC_run), a genome-scale metabolic model of an organism or community that the file does not name. It holds 15 reactions and 12 genes.
The model file names no subsystems; reactions are grouped by the subsystem or pathway that their identifiers have in BiGG, VMH, KEGG or MetaCyc, so a group may be only a fragment of its pathway.

reaction | equation | compartment | EC | gene rule | PMID
Phosphoenolpyruvate:D-erythrose-4-phosphate | H2O + Phosphoenolpyruvate + D-Erythrose4-phosphate → Phosphate + H+ + DAHP | cytosol_0 | 2.5.1.54, 4.1.2.15 | (kb|g.2638.peg.2401) and unknown genes | -
2-Dehydro-3-deoxy-D-arabino-heptonate 7-phosphate phosphate-lyase | DAHP → Phosphate + H+ + 5-Dehydroquinate | cytosol_0 | 4.2.3.4 | kb|g.2638.peg.2684 | -
3-Dehydroquinate hydro-lyase | 5-Dehydroquinate → H2O + 3-Dehydroshikimate | cytosol_0 | 4.2.1.10 | kb|g.2638.peg.879 | -
Shikimate:NADP+ 5-oxidoreductase | NADP + Shikimate ⇌ NADPH + H+ + 3-Dehydroshikimate | cytosol_0 | 1.1.1.25, 1.1.1.282 | kb|g.2638.peg.2206 | -
L-Aspartate:2-oxoglutarate aminotransferase | Oxaloacetate + Pretyrosine ⇌ L-Aspartate + Prephenate | cytosol_0 | 2.6.1.57, 2.6.1.78 | kb|g.2638.peg.2186 | -
Prephenate hydro-lyase (decarboxylating) | H+ + Prephenate → H2O + CO2 + Phenylpyruvate | cytosol_0 | 4.2.1.51, 4.2.1.91 | kb|g.2638.peg.2228 | -
Prephenate:NADP+ oxidoreductase(decarboxylating) | NADP + Prephenate → NADPH + CO2 + p-hydroxyphenylpyruvate | cytosol_0 | 1.3.1.13 | kb|g.2638.peg.2487 | -
Prephenate:NAD+ oxidoreductase(decarboxylating) | NAD + Prephenate → NADH + CO2 + p-hydroxyphenylpyruvate | cytosol_0 | 1.3.1.12 | kb|g.2638.peg.2487 | -
ATP:shikimate 3-phosphotransferase | ATP + Shikimate ⇌ ADP + 3-phosphoshikimate | cytosol_0 | 2.7.1.71 | kb|g.2638.peg.928 | -
Phosphoenolpyruvate:3-phosphoshikimate | Phosphoenolpyruvate + 3-phosphoshikimate ⇌ Phosphate + H+ + 5-O--1-Carboxyvinyl-3-phosphoshikimate | cytosol_0 | 2.5.1.19 | kb|g.2638.peg.1485 | -
5-O-(1-Carboxyvinyl)-3-phosphoshikimate phosphate-lyase | 5-O--1-Carboxyvinyl-3-phosphoshikimate → Phosphate + H+ + Chorismate | cytosol_0 | 4.2.3.5 | kb|g.2638.peg.56 | -
Chorismate pyruvate-lyase (amino-accepting) | NH3 + Chorismate → H2O + Pyruvate + H+ + Anthranilate | cytosol_0 | 4.1.3.27 | (kb|g.2638.peg.2050) and unknown gene | -
Chorismate pyruvate-lyase (amino-accepting) | L-Glutamine + Chorismate → Pyruvate + L-Glutamate + H+ + Anthranilate | cytosol_0 | 4.1.3.27 | (kb|g.2638.peg.2050) and unknown gene | -
Chorismate pyruvatemutase | Chorismate → Prephenate | cytosol_0 | 5.4.99.5 | unknown gene | -
N-(5-Phospho-beta-D-ribosyl)anthranilate ketol-isomerase | N-5-phosphoribosyl-anthranilate ⇌ 1-(2-carboxyphenylamino)-1-deoxyribulose 5-phosphate | cytosol_0 | 5.3.1.24 | kb|g.2638.peg.2324 | -

Genes: kb|g.2638.peg.2684, kb|g.2638.peg.2401, kb|g.2638.peg.879, kb|g.2638.peg.2186, kb|g.2638.peg.2228, kb|g.2638.peg.2050, kb|g.2638.peg.56, kb|g.2638.peg.1485, kb|g.2638.peg.2487, kb|g.2638.peg.928, kb|g.2638.peg.2324, kb|g.2638.peg.2206